AGORA2 Campylobacter jejuni subsp jejuni IA3902: Transport, periplasmatic
Organism: Campylobacter jejuni subsp jejuni IA3902
217 reactions.

1. 2-Demethylmenaquinone 8 diffusion extracellular to periplasm (2DMMQ8tex)
   2-Demethylmenaquinone 8 [extracellular space] ⇌ 2-Demethylmenaquinone 8 [periplasm]

2. 2-Demethylmenaquinone 8 uptake via ABC transporter, periplasmatic (2DMMQ8abcpp)
   2-Demethylmenaquinone 8 [periplasm] + ATP [cytosol] + H2O [cytosol] → 2-Demethylmenaquinone 8 [cytosol] + ADP [cytosol] + H+ [cytosol] + phosphate [cytosol]

3. 7-Aminoclonazepam diffusion extracellular to periplasm (7A_CZPtex)
   7-Aminoclonazepam [extracellular space] ⇌ 7-Aminoclonazepam [periplasm]

4. 7-Aminoclonazepam transport, reversible, hypothetical reaction, periplasmatic (t7ACZPpp)
   7-Aminoclonazepam [periplasm] ⇌ 7-Aminoclonazepam [cytosol]

5. acetate diffusion extracellular to periplasm (ACtex)
   Acetate [extracellular space] ⇌ Acetate [periplasm]

6. acetate transporter, periplasmatic (ACtrpp)
   Acetate [periplasm] ⇌ Acetate [cytosol]

7. Adenine diffusion extracellular to periplasm (ADEtex)
   Adenine [extracellular space] ⇌ Adenine [periplasm]

8. 2-Oxoglutarate diffusion extracellular to periplasm (AKGtex)
   2-Oxoglutarate [extracellular space] ⇌ 2-Oxoglutarate [periplasm]

9. 2-oxoglutarate reversible transport via symport, periplasmatic (AKGt2rpp)
   2-Oxoglutarate [periplasm] + H+ [periplasm] ⇌ 2-Oxoglutarate [cytosol] + H+ [cytosol]

10. L-alanyl-L-aspartate diffusion extracellular to periplasm (ALAASPtex)
   L-alanyl-L-aspartate [extracellular space] ⇌ L-alanyl-L-aspartate [periplasm]

11. L-alanyl-L-aspartate transport via ABC system, periplasmatic (ALAASPabcpp)
   L-alanyl-L-aspartate [periplasm] + ATP [cytosol] + H2O [cytosol] → ADP [cytosol] + L-alanyl-L-aspartate [cytosol] + H+ [cytosol] + phosphate [cytosol]

12. L-alanyl-L-glutamine diffusion extracellular to periplasm (ALAGLNtex)
   L-alanyl-L-glutamine [extracellular space] ⇌ L-alanyl-L-glutamine [periplasm]

13. L-alanyl-L-glutamine transport via ABC system, periplasmatic (ALAGLNabcpp)
   L-alanyl-L-glutamine [periplasm] + ATP [cytosol] + H2O [cytosol] → ADP [cytosol] + L-alanyl-L-glutamine [cytosol] + H+ [cytosol] + phosphate [cytosol]

14. L-alanyl-L-glutamate diffusion extracellular to periplasm (ALAGLUtex)
   L-alanyl-L-glutamate [extracellular space] ⇌ L-alanyl-L-glutamate [periplasm]

15. L-alanyl-L-glutamate transport via ABC system, periplasmatic (ALAGLUabcpp)
   L-alanyl-L-glutamate [periplasm] + ATP [cytosol] + H2O [cytosol] → ADP [cytosol] + L-alanyl-L-glutamate [cytosol] + H+ [cytosol] + phosphate [cytosol]

16. L-alanylglycine diffusion extracellular to periplasm (ALAGLYtex)
   L-alanylglycine [extracellular space] ⇌ L-alanylglycine [periplasm]

17. L-alanylglycine transport via ABC system, periplasmatic (ALAGLYabcpp)
   L-alanylglycine [periplasm] + ATP [cytosol] + H2O [cytosol] → ADP [cytosol] + L-alanylglycine [cytosol] + H+ [cytosol] + phosphate [cytosol]

18. L-alanyl-L-histidine diffusion extracellular to periplasm (ALAHIStex)
   L-alanyl-L-histidine [extracellular space] ⇌ L-alanyl-L-histidine [periplasm]

19. L-alanyl-L-histidine transport via ABC system, periplasmatic (ALAHISabcpp)
   L-alanyl-L-histidine [periplasm] + ATP [cytosol] + H2O [cytosol] → ADP [cytosol] + L-alanyl-L-histidine [cytosol] + H+ [cytosol] + phosphate [cytosol]

20. L-alanyl-L-leucine diffusion extracellular to periplasm (ALALEUtex)
   L-alanyl-L-leucine [extracellular space] ⇌ L-alanyl-L-leucine [periplasm]

21. L-alanyl-L-leucine transport via ABC system, periplasmatic (ALALEUabcpp)
   L-alanyl-L-leucine [periplasm] + ATP [cytosol] + H2O [cytosol] → ADP [cytosol] + L-alanyl-L-leucine [cytosol] + H+ [cytosol] + phosphate [cytosol]

22. L-alanyl-L-threonine diffusion extracellular to periplasm (ALATHRtex)
   L-alanyl-L-threonine [extracellular space] ⇌ L-alanyl-L-threonine [periplasm]

23. L-alanyl-L-threonine transport via ABC system, periplasmatic (ALATHRabcpp)
   L-alanyl-L-threonine [periplasm] + ATP [cytosol] + H2O [cytosol] → ADP [cytosol] + L-alanyl-L-threonine [cytosol] + H+ [cytosol] + phosphate [cytosol]

24. 7-Amino Nitrozepam diffusion extracellular to periplasm (ANZPtex)
   7-Amino Nitrozepam [extracellular space] ⇌ 7-Amino Nitrozepam [periplasm]

25. 7-Amino Nitrozepam transport, reversible, hypothetical reaction, periplasmatic (tANZPpp)
   7-Amino Nitrozepam [periplasm] ⇌ 7-Amino Nitrozepam [cytosol]

26. L-asparagine diffusion extracellular to periplasm (ASN_Ltex)
   L-asparagine [extracellular space] ⇌ L-asparagine [periplasm]

27. L-asparagine reversible transport via proton symport, periplasmatic (ASNt2rpp)
   L-asparagine [periplasm] + H+ [periplasm] ⇌ L-asparagine [cytosol] + H+ [cytosol]

28. arsenite diffusion extracellular to periplasm (ASO3tex)
   arsenite [extracellular space] ⇌ arsenite [periplasm]

29. arsenite transport via diffusion, periplasmatic (ASO3tpp)
   arsenite [periplasm] ⇌ arsenite [cytosol]

30. arsenate diffusion extracellular to periplasm (ASO4tex)
   arsenate [extracellular space] ⇌ arsenate [periplasm]

31. Arsenate transport via permease, periplasmatic (ASO4tpp)
   arsenate [periplasm] ⇌ arsenate [cytosol]

32. L-aspartate diffusion extracellular to periplasm (ASP_Ltex)
   L-aspartate [extracellular space] ⇌ L-aspartate [periplasm]

33. L-asparate transport via proton symport (3 H), periplasmatic (ASPt2_3pp)
   L-aspartate [periplasm] + 3 H+ [periplasm] → L-aspartate [cytosol] + 3 H+ [cytosol]

34. L-aspartate transport in via proton symport, periplasmatic (ASPt2pp)
   L-aspartate [periplasm] + H+ [periplasm] → L-aspartate [cytosol] + H+ [cytosol]

35. Benzamide transport via proton symport, periplasm (BZAMt2rpp)
   Benzamide [periplasm] + H+ [periplasm] ⇌ Benzamide [cytosol] + H+ [cytosol]

36. beta-glucuronidase reaction product export Benzoate, periplasmatic (BZtepp)
   benzoate [cytosol] → benzoate [periplasm]

37. benzoate diffusion extracellular to periplasm (BZtex)
   benzoate [extracellular space] ⇌ benzoate [periplasm]

38. chenodeoxycholate diffusion extracellular to periplasm (C02528tex)
   chenodeoxycholate [extracellular space] ⇌ chenodeoxycholate [periplasm]

39. calcium(2+) diffusion extracellular to periplasm (CA2tex), EC 3.6.3.8
   calcium(2+) [extracellular space] ⇌ calcium(2+) [periplasm]

40. Calcium transport via proton antiport, irreversible, periplasmatic (CAt4ipp)
   calcium(2+) [periplasm] + H+ [cytosol] → calcium(2+) [cytosol] + H+ [periplasm]

41. cadmium transport out via ABC system, periplasmatic (CD2abc1pp)
   ATP [cytosol] + Cadmium [cytosol] + H2O [cytosol] → ADP [cytosol] + Cadmium [periplasm] + H+ [cytosol] + phosphate [cytosol]

42. cadmium transport out via antiport, reversible, periplasmatic (CD2t6rpp)
   Cadmium [cytosol] + H+ [periplasm] + potassium [periplasm] ⇌ Cadmium [periplasm] + H+ [cytosol] + potassium [cytosol]

43. Cadmium diffusion extracellular to periplasm (CD2tex)
   Cadmium [extracellular space] ⇌ Cadmium [periplasm]

44. potassium transport via uniport reversible (facilitated diffusion), periplasmatic (Kt1rpp)
   potassium [periplasm] ⇌ potassium [cytosol]

45. potassium proton antiporter irreversible, periplasmatic (Kt3pp)
   H+ [periplasm] + potassium [cytosol] → H+ [cytosol] + potassium [periplasm]

46. potassium diffusion extracellular to periplasm (Ktex)
   potassium [extracellular space] ⇌ potassium [periplasm]

47. ZN2t4, periplasmatic (ZN2t4pp)
   H+ [periplasm] + potassium [periplasm] + Zinc [cytosol] ⇌ H+ [cytosol] + potassium [cytosol] + Zinc [periplasm]

48. Zinc diffusion extracellular to periplasm (ZN2tex)
   Zinc [extracellular space] ⇌ Zinc [periplasm]

49. zinc transport via ABC system, periplasmatic (ZNabcpp), EC 3.6.3.5
   ATP [cytosol] + H2O [cytosol] + Zinc [periplasm] → ADP [cytosol] + H+ [cytosol] + phosphate [cytosol] + Zinc [cytosol]

50. L-cysteinylglycine diffusion extracellular to periplasm (CGLYtex)
   L-cysteinylglycine [extracellular space] ⇌ L-cysteinylglycine [periplasm]

51. L-cysteinylglycine transport via ABC system, periplasmatic (CGLYabcpp)
   ATP [cytosol] + L-cysteinylglycine [periplasm] + H2O [cytosol] → ADP [cytosol] + L-cysteinylglycine [cytosol] + H+ [cytosol] + phosphate [cytosol]

52. Chloramphenicol diffusion extracellular to periplasm (CHLPHNCLtex)
   Chloramphenicol [extracellular space] ⇌ Chloramphenicol [periplasm]

53. Chloramphenicol transport, reversible, hypothetical reaction, periplasmatic (tCAPpp)
   Chloramphenicol [periplasm] ⇌ Chloramphenicol [cytosol]

54. Cholate diffusion extracellular to periplasm (CHOLATEtex)
   Cholate [extracellular space] ⇌ Cholate [periplasm]

55. Citrate diffusion extracellular to periplasm (CITtex)
   Citrate [extracellular space] ⇌ Citrate [periplasm]

56. citrate transport in via proton symport, periplasmatic (CITt2pp)
   Citrate [periplasm] + H+ [periplasm] → Citrate [cytosol] + H+ [cytosol]

57. Chloride diffusion extracellular to periplasm (CLtex)
   Chloride [extracellular space] ⇌ Chloride [periplasm]

58. Major Facilitator(MFS) TCDB:2.A.1.14.6, periplasmatic (r2137pp)
   Chloride [periplasm] ⇌ Chloride [cytosol]

59. carbon dioxide diffusion extracellular to periplasm (CO2tex)
   CO2 [extracellular space] ⇌ CO2 [periplasm]

60. CO2 Transporter via Diffusion, periplasmatic (CO2tpp)
   CO2 [periplasm] ⇌ CO2 [cytosol]

61. Co2+ diffusion extracellular to periplasm (COBALT2tex)
   Co2+ [extracellular space] ⇌ Co2+ [periplasm]

62. cobalt transport in/out via permease (no H+), periplasmatic (COBALTt5pp)
   Co2+ [cytosol] ⇌ Co2+ [periplasm]

63. Cu2+ diffusion extracellular to periplasm (CU2tex)
   Cu2+ [extracellular space] ⇌ Cu2+ [periplasm]

64. Copper transport via ABC system, periplasmatic (Cuabcpp)
   ATP [cytosol] + Cu2+ [periplasm] + H2O [cytosol] → ADP [cytosol] + Cu2+ [cytosol] + H+ [cytosol] + phosphate [cytosol]

65. Copper export via ATPase, periplasmatic (Cut1pp)
   ATP [cytosol] + Cu2+ [cytosol] + H2O [cytosol] → ADP [cytosol] + Cu2+ [periplasm] + H+ [cytosol] + phosphate [cytosol]

66. L-cysteine diffusion extracellular to periplasm (CYS_Ltex)
   L-cysteine [extracellular space] ⇌ L-cysteine [periplasm]

67. L-cysteine reversible transport via proton symport, periplasmatic (CYSt2rpp)
   L-cysteine [periplasm] + H+ [periplasm] ⇌ L-cysteine [cytosol] + H+ [cytosol]

68. Clonazepam diffusion extracellular to periplasm (CZPtex)
   Clonazepam [extracellular space] ⇌ Clonazepam [periplasm]

69. Clonazepam transport, reversible, hypothetical reaction, periplasmatic (tCZPpp)
   Clonazepam [periplasm] ⇌ Clonazepam [cytosol]

70. deoxycholic acid diffusion extracellular to periplasm (DCHACtex)
   deoxycholic acid [extracellular space] ⇌ deoxycholic acid [periplasm]

71. laurate diffusion extracellular to periplasm (DDCAtex)
   laurate [extracellular space] ⇌ laurate [periplasm]

72. Fatty acid (dodecanoate) transport via facilitated irreversible diffusion, periplasmatic (DDCAtpp)
   laurate [periplasm] ⇌ laurate [cytosol]

73. glycochenodeoxycholate diffusion extracellular to periplasm (DGCHOLtex)
   glycochenodeoxycholate [extracellular space] ⇌ glycochenodeoxycholate [periplasm]

74. Dimethyl sulfoxide diffusion extracellular to periplasm (DMSOtex)
   Dimethyl sulfoxide [extracellular space] ⇌ Dimethyl sulfoxide [periplasm]

75. Dimethyl sulfide diffusion extracellular to periplasm (DMStex)
   Dimethyl sulfide [extracellular space] ⇌ Dimethyl sulfide [periplasm]

76. Fe2+ diffusion extracellular to periplasm (FE2tex)
   Fe2+ [extracellular space] ⇌ Fe2+ [periplasm]

77. iron (II) transport via ABC system, periplasmatic (FE2abcpp)
   ATP [cytosol] + Fe2+ [periplasm] + H2O [cytosol] → ADP [cytosol] + Fe2+ [cytosol] + H+ [cytosol] + phosphate [cytosol]

78. Fe3+ diffusion extracellular to periplasm (FE3tex)
   Fe3+ [extracellular space] ⇌ Fe3+ [periplasm]

79. iron (III) transport via ABC system, periplasmatic (FE3abcpp), EC 3.6.3.30
   ATP [cytosol] + Fe3+ [periplasm] + H2O [cytosol] → ADP [cytosol] + Fe3+ [cytosol] + H+ [cytosol] + phosphate [cytosol]

80. Ferrichrome diffusion extracellular to periplasm (FECRMtex)
   Ferrichrome [extracellular space] ⇌ Ferrichrome [periplasm]

81. Ferrichrome transport via ABC module, periplasmatic (FECRMabcpp), EC 3.6.3.34
   ATP [cytosol] + Ferrichrome [periplasm] + H2O [cytosol] → ADP [cytosol] + Ferrichrome [cytosol] + H+ [cytosol] + phosphate [cytosol]

82. Fumarate diffusion extracellular to periplasm (FUMtex)
   Fumarate [extracellular space] ⇌ Fumarate [periplasm]

83. fumarate reversible transport via symport, periplasmatic (FUMt2rpp)
   Fumarate [periplasm] + H+ [periplasm] ⇌ Fumarate [cytosol] + H+ [cytosol]

84. D-Galactose diffusion extracellular to periplasm (GALtex)
   D-Galactose [extracellular space] ⇌ D-Galactose [periplasm]

85. D-Galactose Transport via Proton Symport, periplasmatic (GALt2_2pp)
   D-Galactose [periplasm] + 2 H+ [periplasm] ⇌ D-Galactose [cytosol] + 2 H+ [cytosol]

86. glycolaldehyde diffusion extracellular to periplasm (GCALDtex)
   glycolaldehyde [extracellular space] ⇌ glycolaldehyde [periplasm]

87. Glycoaldehydye reversible transport, periplasmatic (GCALDtpp)
   glycolaldehyde [periplasm] ⇌ glycolaldehyde [cytosol]

88. Glycocholate diffusion extracellular to periplasm (GCHOLAtex)
   glycocholate [extracellular space] ⇌ glycocholate [periplasm]

89. D-glucose diffusion extracellular to periplasm (GLC_Dtex)
   D-glucose [extracellular space] ⇌ D-glucose [periplasm]

90. D-glucose transport in via proton symport, periplasmatic (GLCt2pp)
   D-glucose [periplasm] + H+ [periplasm] → D-glucose [cytosol] + H+ [cytosol]

91. L-glutamate diffusion extracellular to periplasm (GLU_Ltex)
   L-glutamate [extracellular space] ⇌ L-glutamate [periplasm]

92. Na+/glutamate symport (reversible), periplasmatic (GLUt4rpp)
   L-glutamate [periplasm] + Sodium [periplasm] ⇌ L-glutamate [cytosol] + Sodium [cytosol]

93. Glycyl-L-asparagine diffusion extracellular to periplasm (GLYASNtex)
   Glycyl-L-asparagine [extracellular space] ⇌ Glycyl-L-asparagine [periplasm]

94. Glycyl-L-asparagine transport via ABC system, periplasmatic (GLYASNabcpp)
   ATP [cytosol] + Glycyl-L-asparagine [periplasm] + H2O [cytosol] → ADP [cytosol] + Glycyl-L-asparagine [cytosol] + H+ [cytosol] + phosphate [cytosol]

95. Glycyl-L-aspartate diffusion extracellular to periplasm (GLYASPtex)
   Glycyl-L-aspartate [extracellular space] ⇌ Glycyl-L-aspartate [periplasm]

96. Glycyl-L-aspartate transport via ABC system, periplasmatic (GLYASPabcpp)
   ATP [cytosol] + Glycyl-L-aspartate [periplasm] + H2O [cytosol] → ADP [cytosol] + Glycyl-L-aspartate [cytosol] + H+ [cytosol] + phosphate [cytosol]

97. Glycerol 3-phosphate diffusion extracellular to periplasm (GLYC3Ptex)
   Glycerol 3-phosphate [extracellular space] ⇌ Glycerol 3-phosphate [periplasm]

98. glycerol-3-phosphate transport in via proton symport, periplasmatic (GLYC3Ptpp)
   Glycerol 3-phosphate [periplasm] + H+ [periplasm] ⇌ Glycerol 3-phosphate [cytosol] + H+ [cytosol]

99. Gly-Cys diffusion extracellular to periplasm (GLYCYStex)
   Gly-Cys [extracellular space] ⇌ Gly-Cys [periplasm]

100. Gly-Cys ABC transporter, periplasmatic (GLYCYSabcpp)
   ATP [cytosol] + Gly-Cys [periplasm] + H2O [cytosol] → ADP [cytosol] + Gly-Cys [cytosol] + H+ [cytosol] + phosphate [cytosol]

101. Glycyl-L-glutamine diffusion extracellular to periplasm (GLYGLNtex)
   Glycyl-L-glutamine [extracellular space] ⇌ Glycyl-L-glutamine [periplasm]

102. Glycyl-L-glutamine transport via ABC system, periplasmatic (GLYGLNabcpp)
   ATP [cytosol] + Glycyl-L-glutamine [periplasm] + H2O [cytosol] → ADP [cytosol] + Glycyl-L-glutamine [cytosol] + H+ [cytosol] + phosphate [cytosol]

103. Glycyl-L-glutamate diffusion extracellular to periplasm (GLYGLUtex)
   Glycyl-L-glutamate [extracellular space] ⇌ Glycyl-L-glutamate [periplasm]

104. Glycyl-L-glutamate transport via ABC system, periplasmatic (GLYGLUabcpp)
   ATP [cytosol] + Glycyl-L-glutamate [periplasm] + H2O [cytosol] → ADP [cytosol] + Glycyl-L-glutamate [cytosol] + H+ [cytosol] + phosphate [cytosol]

105. Glycylleucine diffusion extracellular to periplasm (GLYLEUtex)
   Glycylleucine [extracellular space] ⇌ Glycylleucine [periplasm]

106. Transport of Glycylleucine by the Apical Pept1 Amino Acid Transporters, periplasmatic (GLYLEUPEPT1tcpp)
   Glycylleucine [periplasm] + H+ [periplasm] → Glycylleucine [cytosol] + H+ [cytosol]

107. Glycyl-L-methionine diffusion extracellular to periplasm (GLYMETtex)
   Glycyl-L-methionine [extracellular space] ⇌ Glycyl-L-methionine [periplasm]

108. Glycyl-L-methionine transport via ABC system, periplasmatic (GLYMETabcpp)
   ATP [cytosol] + Glycyl-L-methionine [periplasm] + H2O [cytosol] → ADP [cytosol] + Glycyl-L-methionine [cytosol] + H+ [cytosol] + phosphate [cytosol]

109. Glycylphenylalanine diffusion extracellular to periplasm (GLYPHEtex)
   Glycylphenylalanine [extracellular space] ⇌ Glycylphenylalanine [periplasm]

110. Glycyl-L-phenylalanine transport via ABC system, periplasmatic (GLYPHEabcpp)
   ATP [cytosol] + Glycylphenylalanine [periplasm] + H2O [cytosol] → ADP [cytosol] + Glycylphenylalanine [cytosol] + H+ [cytosol] + phosphate [cytosol]

111. Glycylproline diffusion extracellular to periplasm (GLYPROtex)
   Glycylproline [extracellular space] ⇌ Glycylproline [periplasm]

112. Glycyl-L-proline transport via ABC system, periplasmatic (GLYPROabcpp)
   ATP [cytosol] + Glycylproline [periplasm] + H2O [cytosol] → ADP [cytosol] + Glycylproline [cytosol] + H+ [cytosol] + phosphate [cytosol]

113. Glycyl-L-tyrosine diffusion extracellular to periplasm (GLYTYRtex)
   Glycyl-L-tyrosine [extracellular space] ⇌ Glycyl-L-tyrosine [periplasm]

114. Glycyl-L-tyrosine transport via ABC system, periplasmatic (GLYTYRabcpp)
   ATP [cytosol] + Glycyl-L-tyrosine [periplasm] + H2O [cytosol] → ADP [cytosol] + Glycyl-L-tyrosine [cytosol] + H+ [cytosol] + phosphate [cytosol]

115. Glycine diffusion extracellular to periplasm (GLYtex)
   Glycine [extracellular space] ⇌ Glycine [periplasm]

116. Water diffusion extracellular to periplasm (H2Otex)
   H2O [extracellular space] ⇌ H2O [periplasm]

117. H2O Transport via Diffusion, periplasmatic (H2Otpp)
   H2O [periplasm] ⇌ H2O [cytosol]

118. Mercury (Hg+2) ABC transporter, periplasmatic (HG2abcpp)
   ATP [cytosol] + H2O [cytosol] + Hg2+ [cytosol] → ADP [cytosol] + H+ [cytosol] + Hg2+ [periplasm] + phosphate [cytosol]

119. Hg2+ diffusion extracellular to periplasm (HG2tex)
   Hg2+ [extracellular space] ⇌ Hg2+ [periplasm]

120. proton diffusion extracellular to periplasm (Htex)
   H+ [extracellular space] ⇌ H+ [periplasm]

121. L-isoleucine diffusion extracellular to periplasm (ILE_Ltex)
   L-isoleucine [extracellular space] ⇌ L-isoleucine [periplasm]

122. L-isoleucine transport via ABC system, periplasmatic (ILEabcpp)
   ATP [cytosol] + H2O [cytosol] + L-isoleucine [periplasm] → ADP [cytosol] + H+ [cytosol] + L-isoleucine [cytosol] + phosphate [cytosol]

123. D-lactate diffusion extracellular to periplasm (LAC_Dtex)
   D-lactate [extracellular space] ⇌ D-lactate [periplasm]

124. D-Lactate Transport via Proton Symport, periplasmatic (D_LACt2pp)
   H+ [periplasm] + D-lactate [periplasm] ⇌ H+ [cytosol] + D-lactate [cytosol]

125. L-lactate diffusion extracellular to periplasm (LAC_Ltex)
   L-lactate [extracellular space] ⇌ L-lactate [periplasm]

126. L-Lactate Reversible Transport via Proton Symport, periplasmatic (L_LACt2rpp)
   H+ [periplasm] + L-lactate [periplasm] ⇌ H+ [cytosol] + L-lactate [cytosol]

127. L-leucine diffusion extracellular to periplasm (LEU_Ltex)
   L-leucine [extracellular space] ⇌ L-leucine [periplasm]

128. L-leucine transport via ABC system, periplasmatic (LEUabcpp)
   ATP [cytosol] + H2O [cytosol] + L-leucine [periplasm] → ADP [cytosol] + H+ [cytosol] + L-leucine [cytosol] + phosphate [cytosol]

129. Glycodeoxycholic Acid diffusion extracellular to periplasm (M01989tex)
   Glycodeoxycholic Acid [extracellular space] ⇌ Glycodeoxycholic Acid [periplasm]

130. (S)-malate(2-) diffusion extracellular to periplasm (MAL_Ltex)
   L-malate [extracellular space] ⇌ L-malate [periplasm]

131. na1[c]/malate symporter, periplasmatic (MALNAtpp)
   L-malate [periplasm] + Sodium [periplasm] ⇌ L-malate [cytosol] + Sodium [cytosol]

132. L-malate reversible transport via proton symport, periplasmatic (MALt2rpp)
   H+ [periplasm] + L-malate [periplasm] ⇌ H+ [cytosol] + L-malate [cytosol]

133. methanol diffusion extracellular to periplasm (MEOHtex)
   methanol [extracellular space] ⇌ methanol [periplasm]

134. Methanol Diffusion, periplasmatic (MEOHt2pp)
   methanol [periplasm] ⇌ methanol [cytosol]

135. L-methionyl-L-alanine diffusion extracellular to periplasm (METALAtex)
   L-methionyl-L-alanine [extracellular space] ⇌ L-methionyl-L-alanine [periplasm]

136. L-methionyl-L-alanine transport via ABC system, periplasmatic (METALAabcpp)
   ATP [cytosol] + H2O [cytosol] + L-methionyl-L-alanine [periplasm] → ADP [cytosol] + H+ [cytosol] + L-methionyl-L-alanine [cytosol] + phosphate [cytosol]

137. L-methionine-R-sulfoxide diffusion extracellular to periplasm (METSOX_R_Ltex)
   L-methionine-R-sulfoxide [extracellular space] ⇌ L-methionine-R-sulfoxide [periplasm]

138. L-methionine R-oxide transport via ABC system, periplasmatic (METSOX2abcpp)
   ATP [cytosol] + H2O [cytosol] + L-methionine-R-sulfoxide [periplasm] → ADP [cytosol] + H+ [cytosol] + L-methionine-R-sulfoxide [cytosol] + phosphate [cytosol]

139. L-Methionine Sulfoxide diffusion extracellular to periplasm (METSOX_S_Ltex)
   L-Methionine Sulfoxide [extracellular space] ⇌ L-Methionine Sulfoxide [periplasm]

140. L-methionine S-oxide transport via ABC system, periplasmatic (METSOX1abcpp)
   ATP [cytosol] + H2O [cytosol] + L-Methionine Sulfoxide [periplasm] → ADP [cytosol] + H+ [cytosol] + L-Methionine Sulfoxide [cytosol] + phosphate [cytosol]

141. D-Methionine diffusion extracellular to periplasm (MET_Dtex)
   D-Methionine [extracellular space] ⇌ D-Methionine [periplasm]

142. D-methionine transport via ABC system, periplasmatic (METDabcpp)
   ATP [cytosol] + H2O [cytosol] + D-Methionine [periplasm] → ADP [cytosol] + H+ [cytosol] + D-Methionine [cytosol] + phosphate [cytosol]

143. L-methionine diffusion extracellular to periplasm (MET_Ltex)
   L-methionine [extracellular space] ⇌ L-methionine [periplasm]

144. L-methionine transport via ABC system, periplasmatic (METabcpp)
   ATP [cytosol] + H2O [cytosol] + L-methionine [periplasm] → ADP [cytosol] + H+ [cytosol] + L-methionine [cytosol] + phosphate [cytosol]

145. magnesium diffusion extracellular to periplasm (MG2tex)
   magnesium [extracellular space] ⇌ magnesium [periplasm]

146. magnesium transport via ABC system, periplasmatic (MG2abcpp)
   ATP [cytosol] + H2O [cytosol] + magnesium [periplasm] → ADP [cytosol] + H+ [cytosol] + magnesium [cytosol] + phosphate [cytosol]

147. magnesium transport in/out via permease (no H+), periplasmatic (MGt5pp)
   magnesium [cytosol] ⇌ magnesium [periplasm]

148. Menaquinone Secretion/ Uptake (Menaquinone 8), periplasmatic (MK8tpp)
   Menaquinone 8 [cytosol] ⇌ Menaquinone 8 [periplasm]

149. Menaquinone 8 diffusion extracellular to periplasm (MQN8tex)
   Menaquinone 8 [extracellular space] ⇌ Menaquinone 8 [periplasm]

150. Mn2+ diffusion extracellular to periplasm (MN2tex)
   Mn2+ [extracellular space] ⇌ Mn2+ [periplasm]

151. manganese transport in via proton symport, periplasmatic (MNt2pp)
   H+ [periplasm] + Mn2+ [periplasm] → H+ [cytosol] + Mn2+ [cytosol]

152. Sodium diffusion extracellular to periplasm (NA1tex)
   Sodium [extracellular space] ⇌ Sodium [periplasm]

153. Nicotinate diffusion extracellular to periplasm (NACtex)
   Nicotinate [extracellular space] ⇌ Nicotinate [periplasm]

154. sodium transport out via proton antiport, periplasmatic (NAt3pp)
   H+ [periplasm] + Sodium [cytosol] → H+ [cytosol] + Sodium [periplasm]

155. Nicotinamide transport by proton symport reversible, periplasmatic (NCAMt2rpp)
   H+ [cytosol] + Nicotinamide [cytosol] ⇌ H+ [periplasm] + Nicotinamide [periplasm]

156. Nicotinamide diffusion extracellular to periplasm (NCAMtex)
   Nicotinamide [extracellular space] ⇌ Nicotinamide [periplasm]

157. Nitrosochloramphenicol diffusion extracellular to periplasm (NCHLPHNCLtex)
   Nitrosochloramphenicol [extracellular space] ⇌ Nitrosochloramphenicol [periplasm]

158. Nitrosochloramphenicol transport, reversible, hypothetical reaction, periplasmatic (tNCAPpp)
   Nitrosochloramphenicol [periplasm] ⇌ Nitrosochloramphenicol [cytosol]

159. Transport of Ammonium ion, periplasmatic (NH4tbpp)
   Ammonium [periplasm] ⇌ Ammonium [cytosol]

160. Ammonium diffusion extracellular to periplasm (NH4tex)
   Ammonium [extracellular space] ⇌ Ammonium [periplasm]

161. NMN diffusion extracellular to periplasm (NMNtex)
   NMN [extracellular space] ⇌ NMN [periplasm]

162. Nitrite diffusion extracellular to periplasm (NO2tex)
   Nitrite [extracellular space] ⇌ Nitrite [periplasm]

163. Nitrate diffusion extracellular to periplasm (NO3tex)
   Nitrate [extracellular space] ⇌ Nitrate [periplasm]

164. Nitrazepam, Benzalin, Neozepam diffusion extracellular to periplasm (NZPtex)
   Nitrazepam, Benzalin, Neozepam [extracellular space] ⇌ Nitrazepam, Benzalin, Neozepam [periplasm]

165. Nitrazepam transport, reversible, hypothetical reaction, periplasmatic (tNZPpp)
   Nitrazepam, Benzalin, Neozepam [periplasm] ⇌ Nitrazepam, Benzalin, Neozepam [cytosol]

166. O2 transport in via diffusion, periplasmatic (O2t5ipp)
   O2 [periplasm] → O2 [cytosol]

167. O2 diffusion extracellular to periplasm (O2tex)
   O2 [extracellular space] ⇌ O2 [periplasm]

168. Oxalate secretion by diffusion, periplasmatic (OXAtepp)
   oxalate(2-) [cytosol] → oxalate(2-) [periplasm]

169. oxalate(2-) diffusion extracellular to periplasm (OXAtex)
   oxalate(2-) [extracellular space] ⇌ oxalate(2-) [periplasm]

170. Lead diffusion extracellular to periplasm (PBtex)
   Lead [extracellular space] ⇌ Lead [periplasm]

171. Lead (Pb+2) ABC transporter, periplasmatic (PBtpp)
   ATP [cytosol] + H2O [cytosol] + Lead [cytosol] → ADP [cytosol] + H+ [cytosol] + Lead [periplasm] + phosphate [cytosol]

172. p-Cresol diffusion extracellular to periplasm (PCRESOLtex)
   p-Cresol [extracellular space] ⇌ p-Cresol [periplasm]

173. p-cresol transport via proton symport, periplasmatic (PCRESOLt2rpp)
   H+ [periplasm] + p-Cresol [periplasm] ⇌ H+ [cytosol] + p-Cresol [cytosol]

174. Protoheme diffusion extracellular to periplasm (PHEMEtex)
   Protoheme [extracellular space] ⇌ Protoheme [periplasm]

175. Heme transport via ABC system, periplasmatic (HEMEtipp)
   ATP [cytosol] + H2O [cytosol] + Protoheme [periplasm] → ADP [cytosol] + H+ [cytosol] + Protoheme [cytosol] + phosphate [cytosol]

176. Pimelate diffusion extracellular to periplasm (PIMEtex)
   Pimelate [extracellular space] ⇌ Pimelate [periplasm]

177. pimelate transport via diffusion, reversible, periplasmatic (PIMEtrpp)
   Pimelate [periplasm] ⇌ Pimelate [cytosol]

178. phosphate transport via ABC system, periplasmatic (PIabcpp)
   ATP [cytosol] + H2O [cytosol] + phosphate [periplasm] → ADP [cytosol] + H+ [cytosol] + 2 phosphate [cytosol]

179. PIt6b irreversible, periplasmatic (PIt6bipp)
   H+ [periplasm] + phosphate [periplasm] → H+ [cytosol] + phosphate [cytosol]

180. PIt7ir, periplasmatic (PIt7irpp)
   3 Sodium [periplasm] + phosphate [periplasm] → 3 Sodium [cytosol] + phosphate [cytosol]

181. hydrogenphosphate diffusion extracellular to periplasm (PItex)
   phosphate [extracellular space] ⇌ phosphate [periplasm]

182. (R)-Pantothenate diffusion extracellular to periplasm (PNTO_Rtex)
   (R)-Pantothenate [extracellular space] ⇌ (R)-Pantothenate [periplasm]

183. Pantothenate sodium symporter, periplasmatic (PNTOt4pp)
   Sodium [periplasm] + (R)-Pantothenate [periplasm] → Sodium [cytosol] + (R)-Pantothenate [cytosol]

184. Diphosphate export via proton symport, periplasmatic (PPIt2epp)
   H+ [cytosol] + Diphosphate [cytosol] → H+ [periplasm] + Diphosphate [periplasm]

185. Diphosphate diffusion extracellular to periplasm (PPItex)
   Diphosphate [extracellular space] ⇌ Diphosphate [periplasm]

186. L-proline diffusion extracellular to periplasm (PRO_Ltex)
   L-proline [extracellular space] ⇌ L-proline [periplasm]

187. Transport of Proline via Pat4, periplasmatic (PROPAT4tepp)
   L-proline [periplasm] ⇌ L-proline [cytosol]

188. L proline transport in via proton symport, periplasmatic (PROt2pp)
   H+ [periplasm] + L-proline [periplasm] → H+ [cytosol] + L-proline [cytosol]

189. Na+/Proline-L Symporter, periplasmatic (PROt4pp)
   Sodium [periplasm] + L-proline [periplasm] → Sodium [cytosol] + L-proline [cytosol]

190. Putrescine diffusion extracellular to periplasm (PTRCtex)
   Putrescine [extracellular space] ⇌ Putrescine [periplasm]

191. putrescine excretion (cytosol to extracellular), periplasmatic (PTRCtex2pp)
   Putrescine [cytosol] → Putrescine [periplasm]

192. pyruvate diffusion extracellular to periplasm (PYRtex)
   Pyruvate [extracellular space] ⇌ Pyruvate [periplasm]

193. Transport of Pyruvate Reversible via Proton Symport, periplasmatic (PYRt2rpp)
   H+ [periplasm] + Pyruvate [periplasm] ⇌ H+ [cytosol] + Pyruvate [cytosol]

194. Riboflavin diffusion extracellular to periplasm (RIBFLVtex)
   Riboflavin [extracellular space] ⇌ Riboflavin [periplasm]

195. riboflavin transport in via proton symport reversible, periplasmatic (RIBFLVt2rpp)
   H+ [periplasm] + Riboflavin [periplasm] ⇌ H+ [cytosol] + Riboflavin [cytosol]

196. L-serine diffusion extracellular to periplasm (SER_Ltex)
   L-serine [extracellular space] ⇌ L-serine [periplasm]

197. Major Facilitator (Mfs) Tcdb:2.A.18.8.1, periplasmatic (r2471pp)
   H+ [periplasm] + L-serine [periplasm] → H+ [cytosol] + L-serine [cytosol]

198. Major Facilitator (Mfs) Tcdb:2.A.1.44.1, periplasmatic (r2526pp)
   L-serine [periplasm] ⇌ L-serine [cytosol]

199. sulfate diffusion extracellular to periplasm (SO4tex)
   sulfate [extracellular space] ⇌ sulfate [periplasm]

200. sulfate transport in via proton symport, periplasmatic (SO4t2pp)
   H+ [periplasm] + sulfate [periplasm] ⇌ H+ [cytosol] + sulfate [cytosol]

201. Spermidine diffusion extracellular to periplasm (SPMDtex)
   Spermidine [extracellular space] ⇌ Spermidine [periplasm]

202. spermidine transport via ABC system, periplasmatic (SPMDabcpp), EC 3.6.3.31
   ATP [cytosol] + H2O [cytosol] + Spermidine [periplasm] → ADP [cytosol] + H+ [cytosol] + phosphate [cytosol] + Spermidine [cytosol]

203. Succinate diffusion extracellular to periplasm (SUCCtex)
   Succinate [extracellular space] ⇌ Succinate [periplasm]

204. Succintate transport via proton symport (3 H), periplasmatic (SUCCt2_3pp)
   3 H+ [periplasm] + Succinate [periplasm] → 3 H+ [cytosol] + Succinate [cytosol]

205. succinate transport via proton symport, periplasmatic (SUCCt2rpp)
   H+ [periplasm] + Succinate [periplasm] ⇌ H+ [cytosol] + Succinate [cytosol]

206. Taurine diffusion extracellular to periplasm (TAURtex)
   Taurine [extracellular space] ⇌ Taurine [periplasm]

207. Taurocholate diffusion extracellular to periplasm (TCHOLAtex)
   taurocholate [extracellular space] ⇌ taurocholate [periplasm]

208. taurochenodeoxycholate diffusion extracellular to periplasm (TDCHOLAtex)
   taurochenodeoxycholate [extracellular space] ⇌ taurochenodeoxycholate [periplasm]

209. Taurodeoxycholic acid diffusion extracellular to periplasm (TDECHOLAtex)
   Taurodeoxycholic acid [extracellular space] ⇌ Taurodeoxycholic acid [periplasm]

210. Thiamin diffusion extracellular to periplasm (THMtex)
   Thiamin [extracellular space] ⇌ Thiamin [periplasm]

211. thiamine transport via ABC system, periplasmatic (THMabcpp)
   ATP [cytosol] + H2O [cytosol] + Thiamin [periplasm] → ADP [cytosol] + H+ [cytosol] + phosphate [cytosol] + Thiamin [cytosol]

212. Trimethylamine N-oxide diffusion extracellular to periplasm (TMAOtex)
   Trimethylamine N-oxide [extracellular space] ⇌ Trimethylamine N-oxide [periplasm]

213. trimethylamine diffusion extracellular to periplasm (TMAtex)
   trimethylamine [extracellular space] ⇌ trimethylamine [periplasm]

214. tetradecanoate (n-C14:0) diffusion extracellular to periplasm (TTDCAtex)
   tetradecanoate (n-C14:0) [extracellular space] ⇌ tetradecanoate (n-C14:0) [periplasm]

215. Tetradecanoate transport via proton symport, periplasmatic (TTDCAt2pp)
   H+ [periplasm] + tetradecanoate (n-C14:0) [periplasm] → H+ [cytosol] + tetradecanoate (n-C14:0) [cytosol]

216. L-valine diffusion extracellular to periplasm (VAL_Ltex)
   L-valine [extracellular space] ⇌ L-valine [periplasm]

217. L-valine transport via ABC system, periplasmatic (VALabcpp)
   ATP [cytosol] + H2O [cytosol] + L-valine [periplasm] → ADP [cytosol] + H+ [cytosol] + phosphate [cytosol] + L-valine [cytosol]